One subsystem of Path2Models BMID000000141542, a genome-scale metabolic model of Brucella suis (strain ATCC 23445 / NCTC 10510): 16 reactions and 17 genes.
The model assigns no subsystems; reactions are grouped by the KEGG pathway of their KEGG reaction, so a group may be only a fragment of its pathway. Arrows are two-way because the pipeline did not curate directions.

- CoA + acetoacetyl-CoA(4-) <-> 2 acetyl-CoA(4-) in the intracellular. Acetyl-CoA:acetyl-CoA C-acetyltransferase (EC 2.3.1.16, 2.3.1.9), encoded by BSUIS_B0449 or BSUIS_B0786 or BSUIS_B1248.
- H(+) + pyruvate + D-glyceraldehyde 3-phosphate <-> CO(2) + 1-deoxy-D-xylulose 5-phosphate(2-) in the intracellular. 1-Deoxy-D-xylulose-5-phosphate pyruvate-lyase (carboxylating) (EC 2.2.1.7), encoded by BSUIS_A0462 or MetaCyc_GJIC_458_MONOMER.
- H(+) + NADPH + 1-deoxy-D-xylulose 5-phosphate(2-) <-> 2-C-methyl-D-erythritol 4-phosphate(2-) + NADP(+) in the intracellular. 1-Deoxy-D-xylulose-5-phosphate isomeroreductase (EC 1.1.1.267), no gene assigned.
- H(+) + diphosphate(3-) + 4-CDP-2-C-methyl-D-erythritol(2-) <-> H(+) + 2-C-methyl-D-erythritol 4-phosphate(2-) + CTP(3-) in the intracellular. CTP: 2-C-Methyl-D-erythritol 4-phosphate cytidylyltransferase (EC 2.7.7.60), encoded by BSUIS_A1169 or MetaCyc_GJIC_1160_MONOMER.
- Dimethylallyl diphosphate + H2O + NADP(+) <-> H(+) + NADPH + 1-hydroxy-2-methyl-2-(E)-butenyl 4-diphosphate in the intracellular. dimethyallyl diphosphate:NADP+ oxidoreductase (EC 1.17.1.2), encoded by BSUIS_A0502 or MetaCyc_GJIC_498_MONOMER.
- H(+) + 2-C-methyl-D-erythritol 2,4-cyclic diphosphate(2-) + 2 reduced ferredoxin <-> 2 oxidized ferredoxin + H2O + 1-hydroxy-2-methyl-2-(E)-butenyl 4-diphosphate in the intracellular. (E)-4-hydroxy-3-methylbut-2-en-1-yl-diphosphate:oxidized ferredoxin oxidoreductase (hydrating) (EC 1.17.7.1), encoded by BSUIS_B1254 or MetaCyc_GJIC_3257_MONOMER.
- Dimethylallyl diphosphate + H2O + NAD(+) <-> H(+) + NADH(2-) + 1-hydroxy-2-methyl-2-(E)-butenyl 4-diphosphate in the intracellular. R08210 (EC 1.17.1.2), encoded by BSUIS_A0502.
- H2O + NADP(+) + Isopentenyl diphosphate <-> H(+) + NADPH + 1-hydroxy-2-methyl-2-(E)-butenyl 4-diphosphate in the intracellular. isopentenyl-diphosphate:NAD(P)+ oxidoreductase (EC 1.17.1.2), encoded by BSUIS_A0502 or MetaCyc_GJIC_498_MONOMER.
- H2O + NAD(+) + Isopentenyl diphosphate <-> H(+) + NADH(2-) + 1-hydroxy-2-methyl-2-(E)-butenyl 4-diphosphate in the intracellular. isopentenyl-diphosphate:NAD+ oxidoreductase (EC 1.17.1.2), encoded by BSUIS_A0502.
- H(+) + 4-CDP-2-C-methyl-D-erythritol 2-phosphate + ADP <-> 4-CDP-2-C-methyl-D-erythritol(2-) + ATP in the intracellular. ATP:4-(Cytidine 5'-diphospho)-2-C-methyl-D-erythritol 2-phosphotransferase (EC 2.7.1.148), encoded by BSUIS_A0420 or MetaCyc_GJIC_417_MONOMER.
- 4-CDP-2-C-methyl-D-erythritol 2-phosphate <-> 2-C-methyl-D-erythritol 2,4-cyclic diphosphate(2-) + CMP in the intracellular. 2-Phospho-4-(cytidine 5'-diphospho)-2-C-methyl-D-erythritol CMP-lyase (cyclizing) (EC 4.6.1.12), encoded by BSUIS_A1169 or MetaCyc_GJIC_1160_MONOMER.
- Dimethylallyl diphosphate <-> Isopentenyl diphosphate in the intracellular. Isopentenyl-diphosphate delta3-delta2-isomerase (EC 5.3.3.2), no gene assigned.
- Dimethylallyl diphosphate + Isopentenyl diphosphate <-> Geranyl diphosphate + diphosphate(3-) in the intracellular. GPPSYN-RXN (EC 2.5.1.1, 2.5.1.10, 2.5.1.29), encoded by BSUIS_B1253.
- Geranyl diphosphate + Isopentenyl diphosphate <-> diphosphate(3-) + Farnesyl diphosphate in the intracellular. Geranyl-diphosphate:isopentenyl-diphosphate geranyltrans-transferase (EC 2.5.1.1, 2.5.1.10, 2.5.1.29), encoded by BSUIS_B1253.
- Farnesyl diphosphate + 8 Isopentenyl diphosphate <-> 8 diphosphate(3-) + Undecaprenyl diphosphate in the intracellular. (2E,6E)-farnesyl-diphosphate:isopentenyl-diphosphate cistransferase (adding 8 isopentenyl units) (EC 2.5.1.31), encoded by BSUIS_A1205 or MetaCyc_GJIC_1196_MONOMER.
- Farnesyl diphosphate + 5 Isopentenyl diphosphate <-> 5 diphosphate(3-) + all-trans-Octaprenyl diphosphate in the intracellular. (2E,6E)-farnesyl-diphosphate:isopentenyl-diphosphate farnesyltranstransferase (adding 5 isopentenyl units) (EC 2.5.1.90), encoded by BSUIS_A0427.

Genes: BSUIS_B0449, BSUIS_B0786, BSUIS_B1248, BSUIS_A0462, MetaCyc_GJIC_458_MONOMER, BSUIS_A1169, MetaCyc_GJIC_1160_MONOMER, BSUIS_A0420, MetaCyc_GJIC_417_MONOMER, BSUIS_B1254, MetaCyc_GJIC_3257_MONOMER, BSUIS_A0502, MetaCyc_GJIC_498_MONOMER, BSUIS_B1253, BSUIS_A1205, MetaCyc_GJIC_1196_MONOMER, BSUIS_A0427

Subsystem: Terpenoid backbone biosynthesis